Aromatic Compounds Degradation, Nicotinic acid pathway in Pantoea dispersa
Subsystem of Pantoea.dispersa_7_model (LanCong07/maize), a genome-scale metabolic model of Pantoea dispersa. It holds 6 reactions and 1 gene.
The model file names no subsystems; reactions are grouped by the subsystem or pathway that their identifiers have in BiGG, VMH, KEGG or MetaCyc, so a group may be only a fragment of its pathway.

- Nicotinate + 0.5 O2 => 6-Hydroxynicotinate in the cytosol. Nicotinic acid 6 Hydroxylase, encoded by bin1_fa_20.
- 6-Hydroxynicotinate + 2 H+ + NADH + O2 => CO2 + 2,5-Dihydroxypyridine + H2O + NAD+ in the cytosol. 6 hydroxynicotinic acid monooxygenase (EC 1.14.13.114), no gene assigned.
- 2,5-Dihydroxypyridine + O2 => H+ + N-Formyl maleamic acid in the cytosol. 2 5 dihydroxypyridine dioxygenase (EC 1.13.11.9), no gene assigned.
- H2O + N-Formyl maleamic acid => Formate + H+ + Maleamate in the cytosol. N Formyl maleate deformylase (EC 3.5.1.106), no gene assigned.
- H2O + Maleamate => Maleate + Ammonium in the cytosol. Pyrazinamidase (EC 3.5.1.107), no gene assigned.
- Maleate <=> Fumarate in the cytosol. Maleate cis trans isomerase (EC 5.2.1.1), no gene assigned.